# Sulfur cycle - Sulfitobacter sp. CB2047
KEGG pathway sulb01320
Organism: Sulfitobacter sp. CB2047 (Prokaryotes > Bacteria > Alphaproteobacteria > Sulfitobacter)
Projected from a reference pathway through KEGG orthologs, so not all of it need apply to this organism.
Only part of this genome's gene assignments is listed here.
Class: Pathway map

[Reactions]
Thiosulfate => Sulfate. Thiosulfate + 5 H2O + 8 Ferricytochrome c <=> 2 Sulfate + 8 Ferrocytochrome c + 10 H+ (R10151). Catalysed by L-cysteine S-thiosulfotransferase: soxA (IV89_002610); L-cysteine S-thiosulfotransferase: soxX (IV89_002613); S-sulfosulfanyl-L-cysteine sulfohydrolase: soxB (IV89_002609); sulfane dehydrogenase subunit SoxC: soxC (IV89_002608); sulfur-oxidizing protein SoxY: soxY (IV89_002612); sulfur-oxidizing protein SoxZ: soxZ (IV89_002611).

[Modules complete in this genome]
Cysteine biosynthesis, serine => cysteine (M00021)
Sulfur oxidation, SOX system, thiosulfate => sulfate (M00595)
